Path2Models BMID000000140584: Citrate cycle (TCA cycle) (part 4 of 5)
Organism: Clostridium botulinum BKT015925
13 reactions and 2888 genes.
The model assigns no subsystems; reactions are grouped by the KEGG pathway of their KEGG reaction, so a group may be only a fragment of its pathway. Arrows are two-way because the pipeline did not curate directions.

(continued) or MetaCyc_GHKW_2011_MONOMER_1881 or MetaCyc_GHKW_2011_MONOMER_1882 or MetaCyc_GHKW_2011_MONOMER_1883 or MetaCyc_GHKW_2011_MONOMER_1884 or MetaCyc_GHKW_2011_MONOMER_1885 or MetaCyc_GHKW_2011_MONOMER_1886 or MetaCyc_GHKW_2011_MONOMER_1887 or MetaCyc_GHKW_2011_MONOMER_1888 or MetaCyc_GHKW_2011_MONOMER_1889 or MetaCyc_GHKW_2011_MONOMER_1890 or MetaCyc_GHKW_2011_MONOMER_1891 or MetaCyc_GHKW_2011_MONOMER_1892 or MetaCyc_GHKW_2011_MONOMER_1893 or MetaCyc_GHKW_2011_MONOMER_1894 or MetaCyc_GHKW_2011_MONOMER_1895 or MetaCyc_GHKW_2011_MONOMER_1896 or MetaCyc_GHKW_2011_MONOMER_1897 or MetaCyc_GHKW_2011_MONOMER_1898 or MetaCyc_GHKW_2011_MONOMER_1899 or MetaCyc_GHKW_2011_MONOMER_1900 or MetaCyc_GHKW_2011_MONOMER_1901 or MetaCyc_GHKW_2011_MONOMER_1902 or MetaCyc_GHKW_2011_MONOMER_1903 or MetaCyc_GHKW_2011_MONOMER_1904 or MetaCyc_GHKW_2011_MONOMER_1905 or MetaCyc_GHKW_2011_MONOMER_1906 or MetaCyc_GHKW_2011_MONOMER_1907 or MetaCyc_GHKW_2011_MONOMER_1908 or MetaCyc_GHKW_2011_MONOMER_1909 or MetaCyc_GHKW_2011_MONOMER_1910 or MetaCyc_GHKW_2011_MONOMER_1911 or MetaCyc_GHKW_2011_MONOMER_1912 or MetaCyc_GHKW_2011_MONOMER_1913 or MetaCyc_GHKW_2011_MONOMER_1914 or MetaCyc_GHKW_2011_MONOMER_1915 or MetaCyc_GHKW_2011_MONOMER_1916 or MetaCyc_GHKW_2011_MONOMER_1917 or MetaCyc_GHKW_2011_MONOMER_1918 or MetaCyc_GHKW_2011_MONOMER_1919 or MetaCyc_GHKW_2011_MONOMER_1920 or MetaCyc_GHKW_2011_MONOMER_1921 or MetaCyc_GHKW_2011_MONOMER_1922 or MetaCyc_GHKW_2011_MONOMER_1923 or MetaCyc_GHKW_2011_MONOMER_1924 or MetaCyc_GHKW_2011_MONOMER_1925 or MetaCyc_GHKW_2011_MONOMER_1926 or MetaCyc_GHKW_2011_MONOMER_1927 or MetaCyc_GHKW_2011_MONOMER_1928 or MetaCyc_GHKW_2011_MONOMER_1929 or MetaCyc_GHKW_2011_MONOMER_1930 or MetaCyc_GHKW_2011_MONOMER_1931 or MetaCyc_GHKW_2011_MONOMER_1932 or MetaCyc_GHKW_2011_MONOMER_1933 or MetaCyc_GHKW_2011_MONOMER_1934 or MetaCyc_GHKW_2011_MONOMER_1935 or MetaCyc_GHKW_2011_MONOMER_1936 or MetaCyc_GHKW_2011_MONOMER_1937 or MetaCyc_GHKW_2011_MONOMER_1938 or MetaCyc_GHKW_2011_MONOMER_1939 or MetaCyc_GHKW_2011_MONOMER_1940 or MetaCyc_GHKW_2011_MONOMER_1941 or MetaCyc_GHKW_2011_MONOMER_1942 or MetaCyc_GHKW_2011_MONOMER_1943 or MetaCyc_GHKW_2011_MONOMER_1944 or MetaCyc_GHKW_2011_MONOMER_1945 or MetaCyc_GHKW_2011_MONOMER_1946 or MetaCyc_GHKW_2011_MONOMER_1947 or MetaCyc_GHKW_2011_MONOMER_1948 or MetaCyc_GHKW_2011_MONOMER_1949 or MetaCyc_GHKW_2011_MONOMER_1950 or MetaCyc_GHKW_2011_MONOMER_1951 or MetaCyc_GHKW_2011_MONOMER_1952 or MetaCyc_GHKW_2011_MONOMER_1953 or MetaCyc_GHKW_2011_MONOMER_1954 or MetaCyc_GHKW_2011_MONOMER_1955 or MetaCyc_GHKW_2011_MONOMER_1956 or MetaCyc_GHKW_2011_MONOMER_1957 or MetaCyc_GHKW_2011_MONOMER_1958 or MetaCyc_GHKW_2011_MONOMER_1959 or MetaCyc_GHKW_2011_MONOMER_1960 or MetaCyc_GHKW_2011_MONOMER_1961 or MetaCyc_GHKW_2011_MONOMER_1962 or MetaCyc_GHKW_2011_MONOMER_1963 or MetaCyc_GHKW_2011_MONOMER_1964 or MetaCyc_GHKW_2011_MONOMER_1965 or MetaCyc_GHKW_2011_MONOMER_1966 or MetaCyc_GHKW_2011_MONOMER_1967 or MetaCyc_GHKW_2011_MONOMER_1968 or MetaCyc_GHKW_2011_MONOMER_1969 or MetaCyc_GHKW_2011_MONOMER_1970 or MetaCyc_GHKW_2011_MONOMER_1971 or MetaCyc_GHKW_2011_MONOMER_1972 or MetaCyc_GHKW_2011_MONOMER_1973 or MetaCyc_GHKW_2011_MONOMER_1974 or MetaCyc_GHKW_2011_MONOMER_1975 or MetaCyc_GHKW_2011_MONOMER_1976 or MetaCyc_GHKW_2011_MONOMER_1977 or MetaCyc_GHKW_2011_MONOMER_1978 or MetaCyc_GHKW_2011_MONOMER_1979 or MetaCyc_GHKW_2011_MONOMER_1980 or MetaCyc_GHKW_2011_MONOMER_1981 or MetaCyc_GHKW_2011_MONOMER_1982 or MetaCyc_GHKW_2011_MONOMER_1983 or MetaCyc_GHKW_2011_MONOMER_1984 or MetaCyc_GHKW_2011_MONOMER_1985 or MetaCyc_GHKW_2011_MONOMER_1986 or MetaCyc_GHKW_2011_MONOMER_1987 or MetaCyc_GHKW_2011_MONOMER_1988 or MetaCyc_GHKW_2011_MONOMER_1989 or MetaCyc_GHKW_2011_MONOMER_1990 or MetaCyc_GHKW_2011_MONOMER_1991 or MetaCyc_GHKW_2011_MONOMER_1992 or MetaCyc_GHKW_2011_MONOMER_1993 or MetaCyc_GHKW_2011_MONOMER_1994 or MetaCyc_GHKW_2011_MONOMER_1995 or MetaCyc_GHKW_2011_MONOMER_1996 or MetaCyc_GHKW_2011_MONOMER_1997 or MetaCyc_GHKW_2011_MONOMER_1998 or MetaCyc_GHKW_2011_MONOMER_1999 or MetaCyc_GHKW_2011_MONOMER_2000 or MetaCyc_GHKW_2011_MONOMER_2001 or MetaCyc_GHKW_2011_MONOMER_2002 or MetaCyc_GHKW_2011_MONOMER_2003 or MetaCyc_GHKW_2011_MONOMER_2004 or MetaCyc_GHKW_2011_MONOMER_2005 or MetaCyc_GHKW_2011_MONOMER_2006 or MetaCyc_GHKW_2011_MONOMER_2007 or MetaCyc_GHKW_2011_MONOMER_2008 or MetaCyc_GHKW_2011_MONOMER_2009 or MetaCyc_GHKW_2011_MONOMER_2010 or MetaCyc_GHKW_2011_MONOMER_2011 or MetaCyc_GHKW_2011_MONOMER_2012 or MetaCyc_GHKW_2011_MONOMER_2013 or MetaCyc_GHKW_2011_MONOMER_2014 or MetaCyc_GHKW_2011_MONOMER_2015 or MetaCyc_GHKW_2011_MONOMER_2016 or MetaCyc_GHKW_2011_MONOMER_2017 or MetaCyc_GHKW_2011_MONOMER_2018 or MetaCyc_GHKW_2011_MONOMER_2019 or MetaCyc_GHKW_2011_MONOMER_2020 or MetaCyc_GHKW_2011_MONOMER_2021 or MetaCyc_GHKW_2011_MONOMER_2022 or MetaCyc_GHKW_2011_MONOMER_2023 or MetaCyc_GHKW_2011_MONOMER_2024 or MetaCyc_GHKW_2011_MONOMER_2025 or MetaCyc_GHKW_2011_MONOMER_2026 or MetaCyc_GHKW_2011_MONOMER_2027 or MetaCyc_GHKW_2011_MONOMER_2028 or MetaCyc_GHKW_2011_MONOMER_2029 or MetaCyc_GHKW_2011_MONOMER_2030 or MetaCyc_GHKW_2011_MONOMER_2031 or MetaCyc_GHKW_2011_MONOMER_2032 or MetaCyc_GHKW_2011_MONOMER_2033 or MetaCyc_GHKW_2011_MONOMER_2034 or MetaCyc_GHKW_2011_MONOMER_2035 or MetaCyc_GHKW_2011_MONOMER_2036 or MetaCyc_GHKW_2011_MONOMER_2037 or MetaCyc_GHKW_2011_MONOMER_2038 or MetaCyc_GHKW_2011_MONOMER_2039 or MetaCyc_GHKW_2011_MONOMER_2040 or MetaCyc_GHKW_2011_MONOMER_2041 or MetaCyc_GHKW_2011_MONOMER_2042 or MetaCyc_GHKW_2011_MONOMER_2043 or MetaCyc_GHKW_2011_MONOMER_2044 or MetaCyc_GHKW_2011_MONOMER_2045 or MetaCyc_GHKW_2011_MONOMER_2046 or MetaCyc_GHKW_2011_MONOMER_2047 or MetaCyc_GHKW_2011_MONOMER_2048 or MetaCyc_GHKW_2011_MONOMER_2049 or MetaCyc_GHKW_2011_MONOMER_2050 or MetaCyc_GHKW_2011_MONOMER_2051 or MetaCyc_GHKW_2011_MONOMER_2052 or MetaCyc_GHKW_2011_MONOMER_2053 or MetaCyc_GHKW_2011_MONOMER_2054 or MetaCyc_GHKW_2011_MONOMER_2055 or MetaCyc_GHKW_2011_MONOMER_2056 or MetaCyc_GHKW_2011_MONOMER_2057 or MetaCyc_GHKW_2011_MONOMER_2058 or MetaCyc_GHKW_2011_MONOMER_2059 or MetaCyc_GHKW_2011_MONOMER_2060 or MetaCyc_GHKW_2011_MONOMER_2061 or MetaCyc_GHKW_2011_MONOMER_2062 or MetaCyc_GHKW_2011_MONOMER_2063 or MetaCyc_GHKW_2011_MONOMER_2064 or MetaCyc_GHKW_2011_MONOMER_2065 or MetaCyc_GHKW_2011_MONOMER_2066 or MetaCyc_GHKW_2011_MONOMER_2067 or MetaCyc_GHKW_2011_MONOMER_2068 or MetaCyc_GHKW_2011_MONOMER_2069 or MetaCyc_GHKW_2011_MONOMER_2070 or MetaCyc_GHKW_2011_MONOMER_2071 or MetaCyc_GHKW_2011_MONOMER_2072 or MetaCyc_GHKW_2011_MONOMER_2073 or MetaCyc_GHKW_2011_MONOMER_2074 or MetaCyc_GHKW_2011_MONOMER_2075 or MetaCyc_GHKW_2011_MONOMER_2076 or MetaCyc_GHKW_2011_MONOMER_2077 or MetaCyc_GHKW_2011_MONOMER_2078 or MetaCyc_GHKW_2011_MONOMER_2079 or MetaCyc_GHKW_2011_MONOMER_2080 or MetaCyc_GHKW_2011_MONOMER_2081 or MetaCyc_GHKW_2011_MONOMER_2082 or MetaCyc_GHKW_2011_MONOMER_2083 or MetaCyc_GHKW_2011_MONOMER_2084 or MetaCyc_GHKW_2011_MONOMER_2085 or MetaCyc_GHKW_2011_MONOMER_2086 or MetaCyc_GHKW_2011_MONOMER_2087 or MetaCyc_GHKW_2011_MONOMER_2088 or MetaCyc_GHKW_2011_MONOMER_2089 or MetaCyc_GHKW_2011_MONOMER_2090 or MetaCyc_GHKW_2011_MONOMER_2091 or MetaCyc_GHKW_2011_MONOMER_2092 or MetaCyc_GHKW_2011_MONOMER_2093 or MetaCyc_GHKW_2011_MONOMER_2094 or MetaCyc_GHKW_2011_MONOMER_2095 or MetaCyc_GHKW_2011_MONOMER_2096 or MetaCyc_GHKW_2011_MONOMER_2097 or MetaCyc_GHKW_2011_MONOMER_2098 or MetaCyc_GHKW_2011_MONOMER_2099 or MetaCyc_GHKW_2011_MONOMER_2100 or MetaCyc_GHKW_2011_MONOMER_2101 or MetaCyc_GHKW_2011_MONOMER_2102 or MetaCyc_GHKW_2011_MONOMER_2103 or MetaCyc_GHKW_2011_MONOMER_2104 or MetaCyc_GHKW_2011_MONOMER_2105 or MetaCyc_GHKW_2011_MONOMER_2106 or MetaCyc_GHKW_2011_MONOMER_2107 or MetaCyc_GHKW_2011_MONOMER_2108 or MetaCyc_GHKW_2011_MONOMER_2109 or MetaCyc_GHKW_2011_MONOMER_2110 or MetaCyc_GHKW_2011_MONOMER_2111 or MetaCyc_GHKW_2011_MONOMER_2112 or MetaCyc_GHKW_2011_MONOMER_2113 or MetaCyc_GHKW_2011_MONOMER_2114 or MetaCyc_GHKW_2011_MONOMER_2115 or MetaCyc_GHKW_2011_MONOMER_2116 or MetaCyc_GHKW_2011_MONOMER_2117 or MetaCyc_GHKW_2011_MONOMER_2118 or MetaCyc_GHKW_2011_MONOMER_2119 or MetaCyc_GHKW_2011_MONOMER_2120 or MetaCyc_GHKW_2011_MONOMER_2121 or MetaCyc_GHKW_2011_MONOMER_2122 or MetaCyc_GHKW_2011_MONOMER_2123 or MetaCyc_GHKW_2011_MONOMER_2124 or MetaCyc_GHKW_2011_MONOMER_2125 or MetaCyc_GHKW_2011_MONOMER_2126 or MetaCyc_GHKW_2011_MONOMER_2127 or MetaCyc_GHKW_2011_MONOMER_2128 or MetaCyc_GHKW_2011_MONOMER_2129 or MetaCyc_GHKW_2011_MONOMER_2130 or MetaCyc_GHKW_2011_MONOMER_2131 or MetaCyc_GHKW_2011_MONOMER_2132 or MetaCyc_GHKW_2011_MONOMER_2133 or MetaCyc_GHKW_2011_MONOMER_2134 or MetaCyc_GHKW_2011_MONOMER_2135 or MetaCyc_GHKW_2011_MONOMER_2136 or MetaCyc_GHKW_2011_MONOMER_2137 or MetaCyc_GHKW_2011_MONOMER_2138 or MetaCyc_GHKW_2011_MONOMER_2139 or MetaCyc_GHKW_2011_MONOMER_2140 or MetaCyc_GHKW_2011_MONOMER_2141 or MetaCyc_GHKW_2011_MONOMER_2142 or MetaCyc_GHKW_2011_MONOMER_2143 or MetaCyc_GHKW_2011_MONOMER_2144 or MetaCyc_GHKW_2011_MONOMER_2145 or MetaCyc_GHKW_2011_MONOMER_2146 or MetaCyc_GHKW_2011_MONOMER_2147 or MetaCyc_GHKW_2011_MONOMER_2148 or MetaCyc_GHKW_2011_MONOMER_2149 or MetaCyc_GHKW_2011_MONOMER_2150 or MetaCyc_GHKW_2011_MONOMER_2151 or MetaCyc_GHKW_2011_MONOMER_2152 or MetaCyc_GHKW_2011_MONOMER_2153 or MetaCyc_GHKW_2011_MONOMER_2154 or MetaCyc_GHKW_2011_MONOMER_2155 or MetaCyc_GHKW_2011_MONOMER_2156 or MetaCyc_GHKW_2011_MONOMER_2157 or MetaCyc_GHKW_2011_MONOMER_2158 or MetaCyc_GHKW_2011_MONOMER_2159 or MetaCyc_GHKW_2011_MONOMER_2160 or MetaCyc_GHKW_2011_MONOMER_2161 or MetaCyc_GHKW_2011_MONOMER_2162 or MetaCyc_GHKW_2011_MONOMER_2163 or MetaCyc_GHKW_2011_MONOMER_2164 or MetaCyc_GHKW_2011_MONOMER_2165 or MetaCyc_GHKW_2011_MONOMER_2166 or MetaCyc_GHKW_2011_MONOMER_2167 or MetaCyc_GHKW_2011_MONOMER_2168 or MetaCyc_GHKW_2011_MONOMER_2169 or MetaCyc_GHKW_2011_MONOMER_2170 or MetaCyc_GHKW_2011_MONOMER_2171 or MetaCyc_GHKW_2011_MONOMER_2172 or MetaCyc_GHKW_2011_MONOMER_2173 or MetaCyc_GHKW_2011_MONOMER_2174 or MetaCyc_GHKW_2011_MONOMER_2175 or MetaCyc_GHKW_2011_MONOMER_2176 or MetaCyc_GHKW_2011_MONOMER_2177 or MetaCyc_GHKW_2011_MONOMER_2178 or MetaCyc_GHKW_2011_MONOMER_2179 or MetaCyc_GHKW_2011_MONOMER_2180 or MetaCyc_GHKW_2011_MONOMER_2181 or MetaCyc_GHKW_2011_MONOMER_2182 or MetaCyc_GHKW_2011_MONOMER_2183 or MetaCyc_GHKW_2011_MONOMER_2184 or MetaCyc_GHKW_2011_MONOMER_2185 or MetaCyc_GHKW_2011_MONOMER_2186 or MetaCyc_GHKW_2011_MONOMER_2187 or MetaCyc_GHKW_2011_MONOMER_2188 or MetaCyc_GHKW_2011_MONOMER_2189 or MetaCyc_GHKW_2011_MONOMER_2190 or MetaCyc_GHKW_2011_MONOMER_2191 or MetaCyc_GHKW_2011_MONOMER_2192 or MetaCyc_GHKW_2011_MONOMER_2193 or MetaCyc_GHKW_2011_MONOMER_2194 or MetaCyc_GHKW_2011_MONOMER_2195 or MetaCyc_GHKW_2011_MONOMER_2196 or MetaCyc_GHKW_2011_MONOMER_2197 or MetaCyc_GHKW_2011_MONOMER_2198 or MetaCyc_GHKW_2011_MONOMER_2199 or MetaCyc_GHKW_2011_MONOMER_2200 or MetaCyc_GHKW_2011_MONOMER_2201 or MetaCyc_GHKW_2011_MONOMER_2202 or MetaCyc_GHKW_2011_MONOMER_2203 or MetaCyc_GHKW_2011_MONOMER_2204 or MetaCyc_GHKW_2011_MONOMER_2205 or MetaCyc_GHKW_2011_MONOMER_2206 or MetaCyc_GHKW_2011_MONOMER_2207 or MetaCyc_GHKW_2011_MONOMER_2208 or MetaCyc_GHKW_2011_MONOMER_2209 or MetaCyc_GHKW_2011_MONOMER_2210 or MetaCyc_GHKW_2011_MONOMER_2211 or MetaCyc_GHKW_2011_MONOMER_2212 or MetaCyc_GHKW_2011_MONOMER_2213 or MetaCyc_GHKW_2011_MONOMER_2214 or MetaCyc_GHKW_2011_MONOMER_2215 or MetaCyc_GHKW_2011_MONOMER_2216 or MetaCyc_GHKW_2011_MONOMER_2217 or MetaCyc_GHKW_2011_MONOMER_2218 or MetaCyc_GHKW_2011_MONOMER_2219 or MetaCyc_GHKW_2011_MONOMER_2220 or MetaCyc_GHKW_2011_MONOMER_2221 or MetaCyc_GHKW_2011_MONOMER_2222 or MetaCyc_GHKW_2011_MONOMER_2223 or MetaCyc_GHKW_2011_MONOMER_2224 or MetaCyc_GHKW_2011_MONOMER_2225 or MetaCyc_GHKW_2011_MONOMER_2226 or MetaCyc_GHKW_2011_MONOMER_2227 or MetaCyc_GHKW_2011_MONOMER_2228 or MetaCyc_GHKW_2011_MONOMER_2229 or MetaCyc_GHKW_2011_MONOMER_2230 or MetaCyc_GHKW_2011_MONOMER_2231 or MetaCyc_GHKW_2011_MONOMER_2232 or MetaCyc_GHKW_2011_MONOMER_2233 or MetaCyc_GHKW_2011_MONOMER_2234 or MetaCyc_GHKW_2011_MONOMER_2235 or MetaCyc_GHKW_2011_MONOMER_2236 or MetaCyc_GHKW_2011_MONOMER_2237 or MetaCyc_GHKW_2011_MONOMER_2238 or MetaCyc_GHKW_2011_MONOMER_2239 or MetaCyc_GHKW_2011_MONOMER_2240 or MetaCyc_GHKW_2011_MONOMER_2241 or MetaCyc_GHKW_2011_MONOMER_2242 or MetaCyc_GHKW_2011_MONOMER_2243 or MetaCyc_GHKW_2011_MONOMER_2244 or MetaCyc_GHKW_2011_MONOMER_2245 or MetaCyc_GHKW_2011_MONOMER_2246 or MetaCyc_GHKW_2011_MONOMER_2247 or MetaCyc_GHKW_2011_MONOMER_2248 or MetaCyc_GHKW_2011_MONOMER_2249 or MetaCyc_GHKW_2011_MONOMER_2250 or MetaCyc_GHKW_2011_MONOMER_2251 or MetaCyc_GHKW_2011_MONOMER_2252 or MetaCyc_GHKW_2011_MONOMER_2253 or MetaCyc_GHKW_2011_MONOMER_2254 or MetaCyc_GHKW_2011_MONOMER_2255 or MetaCyc_GHKW_2011_MONOMER_2256 or MetaCyc_GHKW_2011_MONOMER_2257 or MetaCyc_GHKW_2011_MONOMER_2258 or MetaCyc_GHKW_2011_MONOMER_2259 or MetaCyc_GHKW_2011_MONOMER_2260 or MetaCyc_GHKW_2011_MONOMER_2261 or MetaCyc_GHKW_2011_MONOMER_2262 or MetaCyc_GHKW_2011_MONOMER_2263 or MetaCyc_GHKW_2011_MONOMER_2264 or MetaCyc_GHKW_2011_MONOMER_2265 or MetaCyc_GHKW_2011_MONOMER_2266 or MetaCyc_GHKW_2011_MONOMER_2267 or MetaCyc_GHKW_2011_MONOMER_2268 or MetaCyc_GHKW_2011_MONOMER_2269 or MetaCyc_GHKW_2011_MONOMER_2270 or MetaCyc_GHKW_2011_MONOMER_2271 or MetaCyc_GHKW_2011_MONOMER_2272 or MetaCyc_GHKW_2011_MONOMER_2273 or MetaCyc_GHKW_2011_MONOMER_2274 or MetaCyc_GHKW_2011_MONOMER_2275 or MetaCyc_GHKW_2011_MONOMER_2276 or MetaCyc_GHKW_2011_MONOMER_2277 or MetaCyc_GHKW_2011_MONOMER_2278 or MetaCyc_GHKW_2011_MONOMER_2279 or MetaCyc_GHKW_2011_MONOMER_2280 or MetaCyc_GHKW_2011_MONOMER_2281 or MetaCyc_GHKW_2011_MONOMER_2282 or MetaCyc_GHKW_2011_MONOMER_2283 or MetaCyc_GHKW_2011_MONOMER_2284 or MetaCyc_GHKW_2011_MONOMER_2285 or MetaCyc_GHKW_2011_MONOMER_2286 or MetaCyc_GHKW_2011_MONOMER_2287 or MetaCyc_GHKW_2011_MONOMER_2288 or MetaCyc_GHKW_2011_MONOMER_2289 or MetaCyc_GHKW_2011_MONOMER_2290 or MetaCyc_GHKW_2011_MONOMER_2291 or MetaCyc_GHKW_2011_MONOMER_2292 or MetaCyc_GHKW_2011_MONOMER_2293 or MetaCyc_GHKW_2011_MONOMER_2294 or MetaCyc_GHKW_2011_MONOMER_2295 or MetaCyc_GHKW_2011_MONOMER_2296 or MetaCyc_GHKW_2011_MONOMER_2297 or MetaCyc_GHKW_2011_MONOMER_2298 or MetaCyc_GHKW_2011_MONOMER_2299 or MetaCyc_GHKW_2011_MONOMER_2300 or MetaCyc_GHKW_2011_MONOMER_2301 or MetaCyc_GHKW_2011_MONOMER_2302 or MetaCyc_GHKW_2011_MONOMER_2303 or MetaCyc_GHKW_2011_MONOMER_2304 or MetaCyc_GHKW_2011_MONOMER_2305 or MetaCyc_GHKW_2011_MONOMER_2306 or MetaCyc_GHKW_2011_MONOMER_2307 or MetaCyc_GHKW_2011_MONOMER_2308 or MetaCyc_GHKW_2011_MONOMER_2309 or MetaCyc_GHKW_2011_MONOMER_2310 or MetaCyc_GHKW_2011_MONOMER_2311 or MetaCyc_GHKW_2011_MONOMER_2312 or MetaCyc_GHKW_2011_MONOMER_2313 or MetaCyc_GHKW_2011_MONOMER_2314 or MetaCyc_GHKW_2011_MONOMER_2315 or MetaCyc_GHKW_2011_MONOMER_2316 or MetaCyc_GHKW_2011_MONOMER_2317 or MetaCyc_GHKW_2011_MONOMER_2318 or MetaCyc_GHKW_2011_MONOMER_2319 or MetaCyc_GHKW_2011_MONOMER_2320 or MetaCyc_GHKW_2011_MONOMER_2321 or MetaCyc_GHKW_2011_MONOMER_2322 or MetaCyc_GHKW_2011_MONOMER_2323 or MetaCyc_GHKW_2011_MONOMER_2324 or MetaCyc_GHKW_2011_MONOMER_2325 or MetaCyc_GHKW_2011_MONOMER_2326 or MetaCyc_GHKW_2011_MONOMER_2327 or MetaCyc_GHKW_2011_MONOMER_2328 or MetaCyc_GHKW_2011_MONOMER_2329 or MetaCyc_GHKW_2011_MONOMER_2330 or MetaCyc_GHKW_2011_MONOMER_2331 or MetaCyc_GHKW_2011_MONOMER_2332 or MetaCyc_GHKW_2011_MONOMER_2333 or MetaCyc_GHKW_2011_MONOMER_2334 or MetaCyc_GHKW_2011_MONOMER_2335 or MetaCyc_GHKW_2011_MONOMER_2336 or MetaCyc_GHKW_2011_MONOMER_2337 or MetaCyc_GHKW_2011_MONOMER_2338 or MetaCyc_GHKW_2011_MONOMER_2339 or MetaCyc_GHKW_2011_MONOMER_2340 or MetaCyc_GHKW_2011_MONOMER_2341 or MetaCyc_GHKW_2011_MONOMER_2342 or MetaCyc_GHKW_2011_MONOMER_2343 or MetaCyc_GHKW_2011_MONOMER_2344 or MetaCyc_GHKW_2011_MONOMER_2345 or MetaCyc_GHKW_2011_MONOMER_2346 or MetaCyc_GHKW_2011_MONOMER_2347 or MetaCyc_GHKW_2011_MONOMER_2348 or MetaCyc_GHKW_2011_MONOMER_2349 or MetaCyc_GHKW_2011_MONOMER_2350 or MetaCyc_GHKW_2011_MONOMER_2351 or MetaCyc_GHKW_2011_MONOMER_2352 or MetaCyc_GHKW_2011_MONOMER_2353 or MetaCyc_GHKW_2011_MONOMER_2354 or MetaCyc_GHKW_2011_MONOMER_2355 or MetaCyc_GHKW_2011_MONOMER_2356 or MetaCyc_GHKW_2011_MONOMER_2357 or MetaCyc_GHKW_2011_MONOMER_2358 or MetaCyc_GHKW_2011_MONOMER_2359 or MetaCyc_GHKW_2011_MONOMER_2360 or MetaCyc_GHKW_2011_MONOMER_2361 or MetaCyc_GHKW_2011_MONOMER_2362 or MetaCyc_GHKW_2011_MONOMER_2363 or MetaCyc_GHKW_2011_MONOMER_2364 or MetaCyc_GHKW_2011_MONOMER_2365 or MetaCyc_GHKW_2011_MONOMER_2366 or MetaCyc_GHKW_2011_MONOMER_2367 or MetaCyc_GHKW_2011_MONOMER_2368 or MetaCyc_GHKW_2011_MONOMER_2369 or MetaCyc_GHKW_2011_MONOMER_2370 or MetaCyc_GHKW_2011_MONOMER_2371 or MetaCyc_GHKW_2011_MONOMER_2372 or MetaCyc_GHKW_2011_MONOMER_2373 or MetaCyc_GHKW_2011_MONOMER_2374 or MetaCyc_GHKW_2011_MONOMER_2375 or MetaCyc_GHKW_2011_MONOMER_2376 or MetaCyc_GHKW_2011_MONOMER_2377 or MetaCyc_GHKW_2011_MONOMER_2378 or MetaCyc_GHKW_2011_MONOMER_2379 or MetaCyc_GHKW_2011_MONOMER_2380 or MetaCyc_GHKW_2011_MONOMER_2381 or MetaCyc_GHKW_2011_MONOMER_2382 or MetaCyc_GHKW_2011_MONOMER_2383 or MetaCyc_GHKW_2011_MONOMER_2384 or MetaCyc_GHKW_2011_MONOMER_2385 or MetaCyc_GHKW_2011_MONOMER_2386 or MetaCyc_GHKW_2011_MONOMER_2387 or MetaCyc_GHKW_2011_MONOMER_2388 or MetaCyc_GHKW_2011_MONOMER_2389 or MetaCyc_GHKW_2011_MONOMER_2390 or MetaCyc_GHKW_2011_MONOMER_2391 or MetaCyc_GHKW_2011_MONOMER_2392 or MetaCyc_GHKW_2011_MONOMER_2393 or MetaCyc_GHKW_2011_MONOMER_2394 or MetaCyc_GHKW_2011_MONOMER_2395 or MetaCyc_GHKW_2011_MONOMER_2396 or MetaCyc_GHKW_2011_MONOMER_2397 or MetaCyc_GHKW_2011_MONOMER_2398 or MetaCyc_GHKW_2011_MONOMER_2399 or MetaCyc_GHKW_2011_MONOMER_2400 or MetaCyc_GHKW_2011_MONOMER_2401 or MetaCyc_GHKW_2011_MONOMER_2402 or MetaCyc_GHKW_2011_MONOMER_2403 or MetaCyc_GHKW_2011_MONOMER_2404 or MetaCyc_GHKW_2011_MONOMER_2405 or MetaCyc_GHKW_2011_MONOMER_2406 or MetaCyc_GHKW_2011_MONOMER_2407 or MetaCyc_GHKW_2011_MONOMER_2408 or MetaCyc_GHKW_2011_MONOMER_2409 or MetaCyc_GHKW_2011_MONOMER_2410 or MetaCyc_GHKW_2011_MONOMER_2411 or MetaCyc_GHKW_2011_MONOMER_2412 or MetaCyc_GHKW_2011_MONOMER_2413 or MetaCyc_GHKW_2011_MONOMER_2414 or MetaCyc_GHKW_2011_MONOMER_2415 or MetaCyc_GHKW_2011_MONOMER_2416 or MetaCyc_GHKW_2011_MONOMER_2417 or MetaCyc_GHKW_2011_MONOMER_2418 or MetaCyc_GHKW_2011_MONOMER_2419 or MetaCyc_GHKW_2011_MONOMER_2420 or MetaCyc_GHKW_2011_MONOMER_2421 or MetaCyc_GHKW_2011_MONOMER_2422 or MetaCyc_GHKW_2011_MONOMER_2423 or MetaCyc_GHKW_2011_MONOMER_2424 or MetaCyc_GHKW_2011_MONOMER_2425 or MetaCyc_GHKW_2011_MONOMER_2426 or MetaCyc_GHKW_2011_MONOMER_2427 or MetaCyc_GHKW_2011_MONOMER_2428 or MetaCyc_GHKW_2011_MONOMER_2429 or MetaCyc_GHKW_2011_MONOMER_2430 or MetaCyc_GHKW_2011_MONOMER_2431 or MetaCyc_GHKW_2011_MONOMER_2432 or MetaCyc_GHKW_2011_MONOMER_2433 or MetaCyc_GHKW_2011_MONOMER_2434 or MetaCyc_GHKW_2011_MONOMER_2435 or MetaCyc_GHKW_2011_MONOMER_2436 or MetaCyc_GHKW_2011_MONOMER_2437 or MetaCyc_GHKW_2011_MONOMER_2438 or MetaCyc_GHKW_2011_MONOMER_2439 or MetaCyc_GHKW_2011_MONOMER_2440 or MetaCyc_GHKW_2011_MONOMER_2441 or MetaCyc_GHKW_2011_MONOMER_2442 or MetaCyc_GHKW_2011_MONOMER_2443 or MetaCyc_GHKW_2011_MONOMER_2444 or MetaCyc_GHKW_2011_MONOMER_2445 or MetaCyc_GHKW_2011_MONOMER_2446 or MetaCyc_GHKW_2011_MONOMER_2447 or MetaCyc_GHKW_2011_MONOMER_2448 or MetaCyc_GHKW_2011_MONOMER_2449 or MetaCyc_GHKW_2011_MONOMER_2450 or MetaCyc_GHKW_2011_MONOMER_2451 or MetaCyc_GHKW_2011_MONOMER_2452 or MetaCyc_GHKW_2011_MONOMER_2453 or MetaCyc_GHKW_2011_MONOMER_2454 or MetaCyc_GHKW_2011_MONOMER_2455 or MetaCyc_GHKW_2011_MONOMER_2456 or MetaCyc_GHKW_2011_MONOMER_2457 or MetaCyc_GHKW_2011_MONOMER_2458 or MetaCyc_GHKW_2011_MONOMER_2459 or MetaCyc_GHKW_2011_MONOMER_2460 or MetaCyc_GHKW_2011_MONOMER_2461 or MetaCyc_GHKW_2011_MONOMER_2462 or MetaCyc_GHKW_2011_MONOMER_2463 or MetaCyc_GHKW_2011_MONOMER_2464 or MetaCyc_GHKW_2011_MONOMER_2465 or MetaCyc_GHKW_2011_MONOMER_2466 or MetaCyc_GHKW_2011_MONOMER_2467